One subsystem of Mada85 (Talon-Jost/SynCom), a genome-scale metabolic model of an organism or community that the file does not name: 18 reactions and 1 gene.

1. 3beta-Hydroxyandrost-5-en-17-one:NAD+ 3-oxidoreductase/delta5-delta-4 isomerase, EC 5.3.3.1
   NAD + DHA <=> H+ + NADH + Androstenedione  (cytosol)
   Genes: gnl_DSMZ_unitig_0_quiver_consensus_137215_135776
   KEGG R01837; MetaNetX MNXR107198

2. 3beta-Hydroxyandrost-5-en-17-one:NADP+ 3-oxidoreductase, EC 5.3.3.1
   NADP + DHA <=> H+ + NADPH + Androstenedione  (cytosol)
   Genes: gnl_DSMZ_unitig_0_quiver_consensus_137215_135776

3. Pregnenolone:NAD+ 3-oxidoreductase, EC 5.3.3.1
   NAD + Pregnenolone <=> H+ + NADH + Progesterone  (cytosol)
   Genes: gnl_DSMZ_unitig_0_quiver_consensus_137215_135776
   KEGG R02216; MetaNetX MNXR107382

4. Pregnenolone:NADP+ 3-oxidoreductase, EC 5.3.3.1
   NADP + Pregnenolone <=> H+ + NADPH + Progesterone  (cytosol)
   Genes: gnl_DSMZ_unitig_0_quiver_consensus_137215_135776

5. Testosterone delta5-delat4-isomerase, EC 5.3.3.1
   H+ + NADH + Testosterone <=> NAD + Androstenediol  (cytosol)
   Genes: gnl_DSMZ_unitig_0_quiver_consensus_137215_135776
   KEGG R02499; MetaNetX MNXR107545

6. Testosterone delta5-delat4-isomerase, EC 5.3.3.1
   H+ + NADPH + Testosterone <=> NADP + Androstenediol  (cytosol)
   Genes: gnl_DSMZ_unitig_0_quiver_consensus_137215_135776

7. 3-Oxo-delta5-steroid delta5-delat4-isomerase, EC 5.3.3.1
   3-Oxo-delta5-steroid <=> 3-Oxo-delta4-steroid  (cytosol)
   Genes: gnl_DSMZ_unitig_0_quiver_consensus_137215_135776
   KEGG R02644; MetaNetX MNXR107639

8. Cortisol delta5-delat4-isomerase, EC 5.3.3.1
   H+ + NADH + Cortisol <=> NAD + 11beta,17alpha,21-Trihydroxypregnenolone  (cytosol)
   Genes: gnl_DSMZ_unitig_0_quiver_consensus_137215_135776
   KEGG R02840; MetaNetX MNXR107768

9. Cortisol delta5-delat4-isomerase, EC 5.3.3.1
   H+ + NADPH + Cortisol <=> NADP + 11beta,17alpha,21-Trihydroxypregnenolone  (cytosol)
   Genes: gnl_DSMZ_unitig_0_quiver_consensus_137215_135776

10. 17alpha-Hydroxypregnenolone:NAD+ 3-oxidoreductase, EC 5.3.3.1
   NAD + 17alpha-Hydroxypregnenolone <=> H+ + NADH + 17alpha-Hydroxyprogesterone  (cytosol)
   Genes: gnl_DSMZ_unitig_0_quiver_consensus_137215_135776
   KEGG R03327; MetaNetX MNXR108096

11. 17alpha-Hydroxypregnenolone:NADP+ 3-oxidoreductase, EC 5.3.3.1
   NADP + 17alpha-Hydroxypregnenolone <=> H+ + NADPH + 17alpha-Hydroxyprogesterone  (cytosol)
   Genes: gnl_DSMZ_unitig_0_quiver_consensus_137215_135776

12. 21-Hydroxypregnenolone:NAD+ 3-oxidoreductase, EC 5.3.3.1
   NAD + 21-Hydroxypregnenolone <=> H+ + NADH + DOC  (cytosol)
   Genes: gnl_DSMZ_unitig_0_quiver_consensus_137215_135776
   KEGG R04163; MetaNetX MNXR108701

13. 21-Hydroxypregnenolone:NADP+ 3-oxidoreductase, EC 5.3.3.1
   NADP + 21-Hydroxypregnenolone <=> H+ + NADPH + DOC  (cytosol)
   Genes: gnl_DSMZ_unitig_0_quiver_consensus_137215_135776

14. 16alpha-Hydroxyandrost-4-ene-3,17-dione delta5-delat4-isomerase, EC 5.3.3.1
   H+ + NADH + 4-Androsten-16alpha-ol-3,17-dione <=> NAD + 16alpha-Hydroxydehydroepiandrosterone  (cytosol)
   Genes: gnl_DSMZ_unitig_0_quiver_consensus_137215_135776
   KEGG R04678; MetaNetX MNXR109040

15. 16alpha-Hydroxyandrost-4-ene-3,17-dione delta5-delat4-isomerase, EC 5.3.3.1
   H+ + NADPH + 4-Androsten-16alpha-ol-3,17-dione <=> NADP + 16alpha-Hydroxydehydroepiandrosterone  (cytosol)
   Genes: gnl_DSMZ_unitig_0_quiver_consensus_137215_135776

16. 11-Deoxycortisol delta5-delat4-isomerase, EC 5.3.3.1
   H+ + NADH + Cortodoxone <=> NAD + 17alpha,21-Dihydroxypregnenolone  (cytosol)
   Genes: gnl_DSMZ_unitig_0_quiver_consensus_137215_135776
   KEGG R04849; MetaNetX MNXR109163

17. 11-Deoxycortisol delta5-delat4-isomerase, EC 5.3.3.1
   H+ + NADPH + Cortodoxone <=> NADP + 17alpha,21-Dihydroxypregnenolone  (cytosol)
   Genes: gnl_DSMZ_unitig_0_quiver_consensus_137215_135776

18. Delta5-3-ketosteroid isomerase, EC 5.3.3.1
   Campesterol <=> Campest-4-en-3beta-ol  (cytosol)
   Genes: gnl_DSMZ_unitig_0_quiver_consensus_137215_135776
   MetaNetX MNXR111066

Subsystem: brassinolide biosynthesis II